Folate biosynthesis in Lacticaseibacillus paracasei
Subsystem of Lactobacillus paracasei strain DmW_181 (Tjmoutinho/Lactobacillus), a genome-scale metabolic model of Lacticaseibacillus paracasei. It holds 4 reactions and 2 genes.
The model file names no subsystems; reactions are grouped by the subsystem or pathway that their identifiers have in BiGG, VMH, KEGG or MetaCyc, so a group may be only a fragment of its pathway.

1. 5,6,7,8-tetrahydrobiopterin:NAD+ oxidoreductase, EC 1.5.1.34, 1.6.99.7
   NADH + H+ + Dihydrobiopterin <=> NAD + Tetrahydrobiopterin  (cytosol)
   Genes: 1597__SBML_DOTpSBML_DOT__peg_._1061

2. 5,6,7,8-tetrahydrobiopterin:NADP+ oxidoreductase, EC 1.5.1.34
   NADPH + H+ + Dihydrobiopterin <=> NADP + Tetrahydrobiopterin  (cytosol)
   Genes: 1597__SBML_DOTpSBML_DOT__peg_._1061

3. 7,8-dihydropteroate:L-glutamate ligase (ADP-forming), EC 6.3.2.12, 6.3.2.17
   ATP + L-Glutamate + Dihydropteroate => ADP + Phosphate + H+ + Dihydrofolate  (cytosol)
   Genes: 1597__SBML_DOTpSBML_DOT__peg_._886 and 1597__SBML_DOTpSBML_DOT__peg_._886

4. Tetrahydrofolate:L-glutamate gamma-ligase (ADP-forming), EC 6.3.2.17
   ATP + L-Glutamate + Tetrahydrofolate => ADP + Phosphate + H+ + THF-L-glutamate  (cytosol)
   Genes: 1597__SBML_DOTpSBML_DOT__peg_._886 and 1597__SBML_DOTpSBML_DOT__peg_._886

Genes: 1597__SBML_DOTpSBML_DOT__peg_._1061, 1597__SBML_DOTpSBML_DOT__peg_._886